One subsystem of NT5013 (franciscozorrilla/melanie_screen_GEMs), a genome-scale metabolic model of an organism or community that the file does not name: 142 reactions and 44 genes.
The model file names no subsystems; reactions are grouped by the subsystem or pathway that their identifiers have in BiGG, VMH, KEGG or MetaCyc, so a group may be only a fragment of its pathway.

reaction | equation | compartment | EC | gene rule | PMID
1,2 diacylglycerol transport via flipping (periplasm to cytoplasm, n-C12:0) | 1,2-Diacyl-sn-glycerol (didodecanoyl, n-C12:0) [periplasm] → 1,2-Diacyl-sn-glycerol (didodecanoyl, n-C12:0) [cytosol] | several | - | - | -
1,2 diacylglycerol transport via flipping (periplasm to cytoplasm, n-C16:1) | 1,2-Diacyl-sn-glycerol (dihexadec-9-enoyl, n-C16:1) [periplasm] → 1,2-Diacyl-sn-glycerol (dihexadec-9-enoyl, n-C16:1) [cytosol] | several | - | - | -
1,2 diacylglycerol transport via flipping (periplasm to cytoplasm, n-C18:0) | 1,2-Diacyl-sn-glycerol (dioctadecanoyl, n-C18:0) [periplasm] → 1,2-Diacyl-sn-glycerol (dioctadecanoyl, n-C18:0) [cytosol] | several | - | - | -
1,2 diacylglycerol transport via flipping (periplasm to cytoplasm, n-C18:1) | 1,2-Diacyl-sn-glycerol (dioctadec-11-enoyl, n-C18:1) [periplasm] → 1,2-Diacyl-sn-glycerol (dioctadec-11-enoyl, n-C18:1) [cytosol] | several | - | - | -
(R)-Propane-1,2-diol facilitated transport (periplasm) | (R)-Propane-1,2-diol [periplasm] ⇌ (R)-Propane-1,2-diol [cytosol] | several | - | - | -
2-Acyl-sn-glycero-3-phosphatidate (n-C12:0) transporter via facilitated diffusion (periplasm) | 2-dodecanoyl-sn-glycerol 3-phosphate [periplasm] → 2-dodecanoyl-sn-glycerol 3-phosphate [cytosol] | several | - | - | -
2-Acyl-sn-glycero-3-phosphatidate (n-C14:0) transporter via facilitated diffusion (periplasm) | 2-tetradecanoyl-sn-glycerol 3-phosphate [periplasm] → 2-tetradecanoyl-sn-glycerol 3-phosphate [cytosol] | several | - | - | -
2-Acyl-sn-glycero-3-phosphatidate (n-C14:1) transporter via facilitated diffusion (periplasm) | 2-tetradec-7-enoyl-sn-glycerol 3-phosphate [periplasm] → 2-tetradec-7-enoyl-sn-glycerol 3-phosphate [cytosol] | several | - | - | -
2-Acyl-sn-glycero-3-phosphatidate (n-C16:0) transporter via facilitated diffusion (periplasm) | 2-hexadecanoyl-sn-glycerol 3-phosphate [periplasm] → 2-hexadecanoyl-sn-glycerol 3-phosphate [cytosol] | several | - | - | -
2-Acyl-sn-glycero-3-phosphatidate (n-C18:0) transporter via facilitated diffusion (periplasm) | 2-octadecanoyl-sn-glycerol 3-phosphate [periplasm] → 2-octadecanoyl-sn-glycerol 3-phosphate [cytosol] | several | - | - | -
2-Acyl-sn-glycero-3-phosphoethanolamine (n-C12:0) transporter via facilitated diffusion (periplasm) | 2-Acyl-sn-glycero-3-phosphoethanolamine (n-C12:0) [periplasm] → 2-Acyl-sn-glycero-3-phosphoethanolamine (n-C12:0) [cytosol] | several | - | - | -
2-Acyl-sn-glycero-3-phosphoethanolamine (n-C14:0) transporter via facilitated diffusion (periplasm) | 2-Acyl-sn-glycero-3-phosphoethanolamine (n-C14:0) [periplasm] → 2-Acyl-sn-glycero-3-phosphoethanolamine (n-C14:0) [cytosol] | several | - | - | -
2-Acyl-sn-glycero-3-phosphoethanolamine (n-C14:1) transporter via facilitated diffusion (periplasm) | 2-Acyl-sn-glycero-3-phosphoethanolamine (n-C14:1) [periplasm] → 2-Acyl-sn-glycero-3-phosphoethanolamine (n-C14:1) [cytosol] | several | - | - | -
2-Acyl-sn-glycero-3-phosphoethanolamine (n-C16:0) transporter via facilitated diffusion (periplasm) | 2-Acyl-sn-glycero-3-phosphoethanolamine (n-C16:0) [periplasm] → 2-Acyl-sn-glycero-3-phosphoethanolamine (n-C16:0) [cytosol] | several | - | - | -
2-Acyl-sn-glycero-3-phosphoethanolamine (n-C16:1) transporter via facilitated diffusion (periplasm) | 2-Acyl-sn-glycero-3-phosphoethanolamine (n-C16:1) [periplasm] → 2-Acyl-sn-glycero-3-phosphoethanolamine (n-C16:1) [cytosol] | several | - | - | -
2-Acyl-sn-glycero-3-phosphoethanolamine (n-C18:0) transporter via facilitated diffusion (periplasm) | 2-Acyl-sn-glycero-3-phosphoethanolamine (n-C18:0) [periplasm] → 2-Acyl-sn-glycero-3-phosphoethanolamine (n-C18:0) [cytosol] | several | - | - | -
2-Acyl-sn-glycero-3-phosphoethanolamine (n-C18:1) transporter via facilitated diffusion (periplasm) | 2-Acyl-sn-glycero-3-phosphoethanolamine (n-C18:1) [periplasm] → 2-Acyl-sn-glycero-3-phosphoethanolamine (n-C18:1) [cytosol] | several | - | - | -
2-Acyl-sn-glycero-3-phosphoglycerol (n-C12:0) transporter via facilitated diffusion (periplasm) | 2-Acyl-sn-glycero-3-phosphoglycerol (n-C12:0) [periplasm] → 2-Acyl-sn-glycero-3-phosphoglycerol (n-C12:0) [cytosol] | several | - | - | -
2-Acyl-sn-glycero-3-phosphoglycerol (n-C14:0) transporter via facilitated diffusion (periplasm) | 2-Acyl-sn-glycero-3-phosphoglycerol (n-C14:0) [periplasm] → 2-Acyl-sn-glycero-3-phosphoglycerol (n-C14:0) [cytosol] | several | - | - | -
2-Acyl-sn-glycero-3-phosphoglycerol (n-C14:1) transporter via facilitated diffusion (periplasm) | 2-Acyl-sn-glycero-3-phosphoglycerol (n-C14:1) [periplasm] → 2-Acyl-sn-glycero-3-phosphoglycerol (n-C14:1) [cytosol] | several | - | - | -
2-Acyl-sn-glycero-3-phosphoglycerol (n-C16:0) transporter via facilitated diffusion (periplasm) | 2-Acyl-sn-glycero-3-phosphoglycerol (n-C16:0) [periplasm] → 2-Acyl-sn-glycero-3-phosphoglycerol (n-C16:0) [cytosol] | several | - | - | -
2-Acyl-sn-glycero-3-phosphoglycerol (n-C16:1) transporter via facilitated diffusion (periplasm) | 2-Acyl-sn-glycero-3-phosphoglycerol (n-C16:1) [periplasm] → 2-Acyl-sn-glycero-3-phosphoglycerol (n-C16:1) [cytosol] | several | - | - | -
2-Acyl-sn-glycero-3-phosphoglycerol (n-C18:0) transporter via facilitated diffusion (periplasm) | 2-Acyl-sn-glycero-3-phosphoglycerol (n-C18:0) [periplasm] → 2-Acyl-sn-glycero-3-phosphoglycerol (n-C18:0) [cytosol] | several | - | - | -
2-Acyl-sn-glycero-3-phosphoglycerol (n-C18:1) transporter via facilitated diffusion (periplasm) | 2-Acyl-sn-glycero-3-phosphoglycerol (n-C18:1) [periplasm] → 2-Acyl-sn-glycero-3-phosphoglycerol (n-C18:1) [cytosol] | several | - | - | -
N-Acetyl-D-glucosamine transport via PEP:Pyr PTS  (periplasm) | Phosphoenolpyruvate [cytosol] + N-Acetyl-D-glucosamine [periplasm] → N-Acetyl-D-glucosamine 6-phosphate [cytosol] + Pyruvate [cytosol] | several | - | NZ_CABKNR010000016_1_285 or (NZ_CABKNR010000016_1_284 and NZ_CABKNR010000016_1_285) | -
Pyruvate reversible transport via proton symport (periplasm) | H+ [periplasm] + Pyruvate [periplasm] ⇌ H+ [cytosol] + Pyruvate [cytosol] | several | - | - | -
N-acetyl-D-mannosamine transport via PTS  (periplasm) | Phosphoenolpyruvate [cytosol] + N-Acetyl-D-mannosamine [periplasm] → N-Acetyl-D-mannosamine 6-phosphate [cytosol] + Pyruvate [cytosol] | several | - | NZ_CABKNR010000016_1_285 or (NZ_CABKNR010000016_1_284 and NZ_CABKNR010000016_1_285) | -
Adenine transport via proton symport (reversible) (periplasm) | Adenine [periplasm] + H+ [periplasm] ⇌ Adenine [cytosol] + H+ [cytosol] | several | - | NZ_CABKNR010000011_1_487 | -
L-alanine transport via ABC system (periplasm) | ATP [cytosol] + H2O [cytosol] + L-Alanine [periplasm] → ADP [cytosol] + L-Alanine [cytosol] + H+ [cytosol] + Phosphate [cytosol] | several | - | (NZ_CABKNR010000016_1_4 and NZ_CABKNR010000016_1_5) or (NZ_CABKNR010000016_1_4 and NZ_CABKNR010000016_1_5 and NZ_CABKNR010000016_1_6) | -
L-arginine transport via ABC system (periplasm) | ATP [cytosol] + H2O [cytosol] + L-Arginine [periplasm] → ADP [cytosol] + L-Arginine [cytosol] + H+ [cytosol] + Phosphate [cytosol] | several | 3.6.3.21 | NZ_CABKNR010000011_1_1060 or NZ_CABKNR010000011_1_229 or NZ_CABKNR010000011_1_461 or NZ_CABKNR010000012_1_112 or NZ_CABKNR010000013_1_79 | -
Arginine/ornithine antiporter (periplasm) | Ornithine [cytosol] + L-Arginine [periplasm] ⇌ L-Arginine [cytosol] + Ornithine [periplasm] | several | - | - | -
Ornithine transport via ABC system (periplasm) | ATP [cytosol] + H2O [cytosol] + Ornithine [periplasm] → ADP [cytosol] + H+ [cytosol] + Ornithine [cytosol] + Phosphate [cytosol] | several | 3.6.3.21 | NZ_CABKNR010000011_1_1060 or NZ_CABKNR010000011_1_229 or NZ_CABKNR010000011_1_461 or NZ_CABKNR010000013_1_79 | -
Putrescine/ornithine antiporter (periplasm) | Ornithine [cytosol] + Putrescine [periplasm] ⇌ Putrescine [cytosol] + Ornithine [periplasm] | several | - | - | -
Arsenite transporter via sodium antiport (periplasm) | Arsenite [cytosol] + Sodium [periplasm] → Sodium [cytosol] + Arsenite [periplasm] | several | - | - | -
Arsenate reversible transport via symport (periplasm) | H+ [periplasm] + Arsenate [periplasm] ⇌ Arsenate [cytosol] + H+ [cytosol] | several | - | - | -
Bicarbonate transport via ABC system (periplasm) | ATP [cytosol] + H2O [cytosol] + Bicarbonate [periplasm] → ADP [cytosol] + H+ [cytosol] + Bicarbonate [cytosol] + Phosphate [cytosol] | several | - | NZ_CABKNR010000016_1_191 | -
Butanol transport via proton symport (periplasm) | H+ [periplasm] + Butanol [periplasm] ⇌ H+ [cytosol] + Butanol [cytosol] | several | - | - | -
Butyrate transport via proton symport, reversible (periplasm) | Butyrate (n-C4:0) [periplasm] + H+ [periplasm] ⇌ Butyrate (n-C4:0) [cytosol] + H+ [cytosol] | several | - | - | -
Benzyl alcohol transport in via proton symport (periplasm) | H+ [periplasm] + Benzyl alcohol [periplasm] → H+ [cytosol] + Benzyl alcohol [cytosol] | several | - | - | -
Cadmium (Cd+2) transport out via proton antiport (periplasm) | Cadmium [cytosol] + H+ [periplasm] + Potassium [periplasm] → H+ [cytosol] + Potassium [cytosol] + Cadmium [periplasm] | several | - | NZ_CABKNR010000011_1_394 | -
Cellobiose transport via PEPPyr PTS | Phosphoenolpyruvate [cytosol] + Cellobiose [extracellular space] → Pyruvate [cytosol] + 6pgg c [cytosol] | several | - | NZ_CABKNR010000011_1_953 and NZ_CABKNR010000016_1_284 | -
Choline transport via ABC system (periplasm) | ATP [cytosol] + H2O [cytosol] + Choline [periplasm] → ADP [cytosol] + Choline [cytosol] + H+ [cytosol] + Phosphate [cytosol] | several | - | NZ_CABKNR010000013_1_152 | -
CO2 transporter via diffusion (periplasm) | CO2 [periplasm] ⇌ CO2 [cytosol] | several | - | none (spontaneous) | -
Cobalt transport out via proton antiporter (periplasm) | Co2+ [cytosol] + H+ [periplasm] + Potassium [periplasm] → H+ [cytosol] + Potassium [cytosol] + Co2+ [periplasm] | several | - | NZ_CABKNR010000011_1_394 | -
L-carnitine transport via ABC system (periplasm) | ATP [cytosol] + H2O [cytosol] + L-Carnitine [periplasm] → ADP [cytosol] + L-Carnitine [cytosol] + H+ [cytosol] + Phosphate [cytosol] | several | - | NZ_CABKNR010000013_1_152 | -
L-carnitine outward transport (H+ antiport) | L-Carnitine [periplasm] + H+ [periplasm] ⇌ L-Carnitine [cytosol] + H+ [cytosol] | several | - | - | -
Copper transport via ABC system (periplasm) | ATP [cytosol] + H2O [cytosol] + Cu2+ [periplasm] → ADP [cytosol] + Cu2+ [cytosol] + H+ [cytosol] + Phosphate [cytosol] | several | 3.6.3.4 | NZ_CABKNR010000016_1_204 and NZ_CABKNR010000016_1_205 and NZ_CABKNR010000016_1_206 | -
D-alanine transport in via proton symport (periplasm) | D-Alanine [periplasm] + H+ [periplasm] → D-Alanine [cytosol] + H+ [cytosol] | several | - | - | -
Fatty-acid--CoA ligase (isovalerate transport via vectoral Co-A coupling) | ATP [cytosol] + CoA [cytosol] + H+ [periplasm] + 3-Methylbutanoic acid [periplasm] → AMP [cytosol] + H+ [cytosol] + Diphosphate [cytosol] + Isovaleryl-CoA [cytosol] | several | - | - | -
Iron (III) transport via ABC system (GTP) (periplasm) | GTP [cytosol] + H2O [cytosol] + Fe3+ [periplasm] → Fe3+ [cytosol] + GDP [cytosol] + H+ [cytosol] + Phosphate [cytosol] | several | - | NZ_CABKNR010000011_1_598 | -
Fructose transport via PEP:Pyr PTS (f6p generating) (periplasm) | Phosphoenolpyruvate [cytosol] + D-Fructose [periplasm] → D-Fructose 6-phosphate [cytosol] + Pyruvate [cytosol] | several | - | NZ_CABKNR010000016_1_285 or (NZ_CABKNR010000016_1_284 and NZ_CABKNR010000016_1_285) | -
D-fructose transport via PEP:Pyr PTS (periplasm) | Phosphoenolpyruvate [cytosol] + D-Fructose [periplasm] → D-Fructose 1-phosphate [cytosol] + Pyruvate [cytosol] | several | - | NZ_CABKNR010000016_1_285 or (NZ_CABKNR010000016_1_284 and NZ_CABKNR010000016_1_285) | -
Sn-glycerol-3-phosphocholine transport via ABC system (periplasm) | ATP [cytosol] + H2O [cytosol] + Sn-Glycero-3-phosphocholine [periplasm] → ADP [cytosol] + Sn-Glycero-3-phosphocholine [cytosol] + H+ [cytosol] + Phosphate [cytosol] | several | - | - | -
Sn-glycerol-3-phosphoethanolamine transport via ABC system (periplasm) | ATP [cytosol] + H2O [cytosol] + Sn-Glycero-3-phosphoethanolamine [periplasm] → ADP [cytosol] + Sn-Glycero-3-phosphoethanolamine [cytosol] + H+ [cytosol] + Phosphate [cytosol] | several | - | - | -
D-galactose transport via ABC system (periplasm) | ATP [cytosol] + H2O [cytosol] + D-Galactose [periplasm] → ADP [cytosol] + D-Galactose [cytosol] + H+ [cytosol] + Phosphate [cytosol] | several | 3.6.3.17 | NZ_CABKNR010000011_1_862 or NZ_CABKNR010000011_1_863 or NZ_CABKNR010000013_1_66 or (NZ_CABKNR010000011_1_862 and NZ_CABKNR010000013_1_66) | -
Galactitol transport via PEP:Pyr PTS (periplasm) | Phosphoenolpyruvate [cytosol] + Galactitol [periplasm] → Galactitol 1-phosphate [cytosol] + Pyruvate [cytosol] | several | - | NZ_CABKNR010000016_1_284 and NZ_CABKNR010000016_1_285 | -
D-glucose transport via ABC system (periplasm) | ATP [cytosol] + H2O [cytosol] + D-Glucose [periplasm] → ADP [cytosol] + D-Glucose [cytosol] + H+ [cytosol] + Phosphate [cytosol] | several | 3.6.3.17 | NZ_CABKNR010000011_1_863 or NZ_CABKNR010000015_1_100 | -
D-glucose transport via PEP:Pyr PTS (periplasm) | Phosphoenolpyruvate [cytosol] + D-Glucose [periplasm] → D-Glucose 6-phosphate [cytosol] + Pyruvate [cytosol] | several | - | NZ_CABKNR010000016_1_285 or (NZ_CABKNR010000016_1_284 and NZ_CABKNR010000016_1_285) | -
L-glutamine transport via ABC system (periplasm) | ATP [cytosol] + H2O [cytosol] + L-Glutamine [periplasm] → ADP [cytosol] + L-Glutamine [cytosol] + H+ [cytosol] + Phosphate [cytosol] | several | 3.6.3.21 | NZ_CABKNR010000012_1_112 or (NZ_CABKNR010000011_1_987 and NZ_CABKNR010000012_1_112) or (NZ_CABKNR010000011_1_987 and NZ_CABKNR010000015_1_60) or (NZ_CABKNR010000011_1_987 and NZ_CABKNR010000016_1_191) or (NZ_CABKNR010000011_1_987 and NZ_CABKNR010000012_1_112 and NZ_CABKNR010000016_1_191) | -
Glycine betaine transport via ABC system (periplasm) | ATP [cytosol] + H2O [cytosol] + Glycine betaine [periplasm] → ADP [cytosol] + Glycine betaine [cytosol] + H+ [cytosol] + Phosphate [cytosol] | several | - | NZ_CABKNR010000013_1_152 | -
Glycerol-3-phosphate : phosphate antiporter (periplasm) | Phosphate [cytosol] + Glycerol 3-phosphate [periplasm] → Glycerol 3-phosphate [cytosol] + Phosphate [periplasm] | several | - | - | -
Glycerol transport via channel (periplasm) | Glycerol [cytosol] ⇌ Glycerol [periplasm] | several | - | none (spontaneous) | -
H2O transport via diffusion (periplasm) | H2O [periplasm] ⇌ H2O [cytosol] | several | - | none (spontaneous) | -
Hydrogen transport diffusion (periplasm) | H2 [periplasm] ⇌ H2 [cytosol] | several | - | none (spontaneous) | -
L-histidine transport via ABC system (periplasm) | ATP [cytosol] + H2O [cytosol] + L-Histidine [periplasm] → ADP [cytosol] + H+ [cytosol] + L-Histidine [cytosol] + Phosphate [cytosol] | several | 3.6.3.21 | NZ_CABKNR010000011_1_1060 or NZ_CABKNR010000011_1_229 or NZ_CABKNR010000011_1_461 or NZ_CABKNR010000012_1_112 or NZ_CABKNR010000013_1_79 | -
L-isoleucine transport via ABC system (periplasm) | ATP [cytosol] + H2O [cytosol] + L-Isoleucine [periplasm] → ADP [cytosol] + H+ [cytosol] + L-Isoleucine [cytosol] + Phosphate [cytosol] | several | - | NZ_CABKNR010000016_1_4 or (NZ_CABKNR010000016_1_4 and NZ_CABKNR010000016_1_5) or (NZ_CABKNR010000016_1_4 and NZ_CABKNR010000016_1_5 and NZ_CABKNR010000016_1_6) or (NZ_CABKNR010000016_1_4 and NZ_CABKNR010000016_1_5 and NZ_CABKNR010000016_1_7) | -
L-alanyl-L-glutamate transport in via proton symport (periplasm) | L-alanine-L-glutamate [periplasm] + H+ [periplasm] → L-alanine-L-glutamate [cytosol] + H+ [cytosol] | several | - | - | -
Lactose transport via proton symport (periplasm) | H+ [periplasm] + Lactose [periplasm] ⇌ H+ [cytosol] + Lactose [cytosol] | several | - | - | -
L-cysteate transport via ABC system (periplasm) | ATP [cytosol] + H2O [cytosol] + L-Cysteate [periplasm] → ADP [cytosol] + H+ [cytosol] + Phosphate [cytosol] + L-Cysteate [cytosol] | several | - | NZ_CABKNR010000013_1_162 | -
L-leucine transport via ABC system (periplasm) | ATP [cytosol] + H2O [cytosol] + L-Leucine [periplasm] → ADP [cytosol] + H+ [cytosol] + L-Leucine [cytosol] + Phosphate [cytosol] | several | - | NZ_CABKNR010000016_1_4 or (NZ_CABKNR010000016_1_4 and NZ_CABKNR010000016_1_5) or (NZ_CABKNR010000016_1_4 and NZ_CABKNR010000016_1_5 and NZ_CABKNR010000016_1_6) or (NZ_CABKNR010000016_1_4 and NZ_CABKNR010000016_1_5 and NZ_CABKNR010000016_1_7) | -
L-leucine reversible transport via proton symport (periplasm) | H+ [periplasm] + L-Leucine [periplasm] ⇌ H+ [cytosol] + L-Leucine [cytosol] | several | - | - | -
L-lysine transport via ABC system (periplasm) | ATP [cytosol] + H2O [cytosol] + L-Lysine [periplasm] → ADP [cytosol] + H+ [cytosol] + L-Lysine [cytosol] + Phosphate [cytosol] | several | 3.6.3.21 | NZ_CABKNR010000011_1_1060 or NZ_CABKNR010000011_1_229 or NZ_CABKNR010000011_1_461 or NZ_CABKNR010000012_1_112 or NZ_CABKNR010000013_1_79 | -
Maltose transport via ABC system (periplasm) | ATP [cytosol] + H2O [cytosol] + Maltose [periplasm] → ADP [cytosol] + H+ [cytosol] + Maltose [cytosol] + Phosphate [cytosol] | several | 3.6.3.19 | NZ_CABKNR010000015_1_100 | -
Maltohexaose transport via ABC system (periplasm) | ATP [cytosol] + H2O [cytosol] + Maltohexaose [periplasm] → ADP [cytosol] + H+ [cytosol] + Maltohexaose [cytosol] + Phosphate [cytosol] | several | - | NZ_CABKNR010000015_1_100 | -
Maltose transport via PEP:Pyr PTS (periplasm) | Phosphoenolpyruvate [cytosol] + Maltose [periplasm] → Maltose 6'-phosphate [cytosol] + Pyruvate [cytosol] | several | - | NZ_CABKNR010000016_1_285 or (NZ_CABKNR010000016_1_284 and NZ_CABKNR010000016_1_285) | -
Maltotriose transport via ABC system (periplasm) | ATP [cytosol] + H2O [cytosol] + Maltotriose [periplasm] → ADP [cytosol] + H+ [cytosol] + Maltotriose [cytosol] + Phosphate [cytosol] | several | 3.6.3 | NZ_CABKNR010000015_1_100 | -
Melibiose transport in via symport (periplasm) | H+ [periplasm] + Melibiose [periplasm] → H+ [cytosol] + Melibiose [cytosol] | several | - | - | -
Methanol reversible transport via diffusion (periplasm) | Methanol [periplasm] ⇌ Methanol [cytosol] | several | - | none (spontaneous) | -
L-methionine transport via ABC system (periplasm) | ATP [cytosol] + H2O [cytosol] + L-Methionine [periplasm] → ADP [cytosol] + H+ [cytosol] + L-Methionine [cytosol] + Phosphate [cytosol] | several | - | (NZ_CABKNR010000011_1_697 and NZ_CABKNR010000011_1_699) or (NZ_CABKNR010000011_1_698 and NZ_CABKNR010000011_1_699) or (NZ_CABKNR010000011_1_697 and NZ_CABKNR010000011_1_698 and NZ_CABKNR010000011_1_699) | -
Mannitol transport via PEP:Pyr PTS (periplasm) | Phosphoenolpyruvate [cytosol] + D-Mannitol [periplasm] → D-Mannitol 1-phosphate [cytosol] + Pyruvate [cytosol] | several | - | NZ_CABKNR010000016_1_285 or (NZ_CABKNR010000016_1_284 and NZ_CABKNR010000016_1_285) | -
Methanesulfonate transport via ABC system (periplasm) | ATP [cytosol] + H2O [cytosol] + Methanesulfonate [periplasm] → ADP [cytosol] + H+ [cytosol] + Methanesulfonate [cytosol] + Phosphate [cytosol] | several | - | NZ_CABKNR010000013_1_159 or NZ_CABKNR010000013_1_162 or NZ_CABKNR010000013_1_163 or NZ_CABKNR010000015_1_60 | -
Nickel transport out via antiport (periplasm) | Nickel [cytosol] + H+ [periplasm] + Potassium [periplasm] → H+ [cytosol] + Potassium [cytosol] + Nickel [periplasm] | several | - | NZ_CABKNR010000011_1_394 | -
Nitrate transport via ABC system (periplasm) | ATP [cytosol] + H2O [cytosol] + Nitrate [periplasm] → ADP [cytosol] + H+ [cytosol] + Nitrate [cytosol] + Phosphate [cytosol] | several | 3.6.3.26 | NZ_CABKNR010000016_1_191 | -
Oxalate:Formate antiporter (periplasm) | Formate [cytosol] + Oxalate [periplasm] ⇌ Oxalate [cytosol] + Formate [periplasm] | several | - | - | -
Phosphatidate transport via ABC system (n-C12:0, periplasm) | ATP [cytosol] + H2O [cytosol] + 1,2-didodecanoyl-sn-glycerol 3-phosphate [cytosol] → ADP [cytosol] + H+ [cytosol] + Phosphate [cytosol] + 1,2-didodecanoyl-sn-glycerol 3-phosphate [periplasm] | several | - | NZ_CABKNR010000011_1_619 or NZ_CABKNR010000013_1_169 or NZ_CABKNR010000015_1_222 | -
Phosphatidate transport via ABC system (n-C14:0, periplasm) | ATP [cytosol] + H2O [cytosol] + 1,2-ditetradecanoyl-sn-glycerol 3-phosphate [cytosol] → ADP [cytosol] + H+ [cytosol] + Phosphate [cytosol] + 1,2-ditetradecanoyl-sn-glycerol 3-phosphate [periplasm] | several | - | NZ_CABKNR010000011_1_619 or NZ_CABKNR010000013_1_169 or NZ_CABKNR010000015_1_222 | -
Phosphatidate transport via ABC system (n-C14:1, periplasm) | ATP [cytosol] + H2O [cytosol] + 1,2-ditetradec-7-enoyl-sn-glycerol 3-phosphate [cytosol] → ADP [cytosol] + H+ [cytosol] + Phosphate [cytosol] + 1,2-ditetradec-7-enoyl-sn-glycerol 3-phosphate [periplasm] | several | - | NZ_CABKNR010000011_1_619 or NZ_CABKNR010000013_1_169 or NZ_CABKNR010000015_1_222 | -
Phosphatidate transport via ABC system (n-C16:0, periplasm) | ATP [cytosol] + H2O [cytosol] + 1,2-dihexadecanoyl-sn-glycerol 3-phosphate [cytosol] → ADP [cytosol] + H+ [cytosol] + Phosphate [cytosol] + 1,2-dihexadecanoyl-sn-glycerol 3-phosphate [periplasm] | several | - | NZ_CABKNR010000011_1_619 or NZ_CABKNR010000013_1_169 or NZ_CABKNR010000015_1_222 | -
Phosphatidate transport via ABC system (n-C16:1, periplasm) | ATP [cytosol] + H2O [cytosol] + 1,2-dihexadec-9-enoyl-sn-glycerol 3-phosphate [cytosol] → ADP [cytosol] + H+ [cytosol] + Phosphate [cytosol] + 1,2-dihexadec-9-enoyl-sn-glycerol 3-phosphate [periplasm] | several | - | NZ_CABKNR010000011_1_619 or NZ_CABKNR010000013_1_169 or NZ_CABKNR010000015_1_222 | -
Phosphatidate transport via ABC system (n-C18:0, periplasm) | ATP [cytosol] + H2O [cytosol] + 1,2-dioctadecanoyl-sn-glycerol 3-phosphate [cytosol] → ADP [cytosol] + H+ [cytosol] + Phosphate [cytosol] + 1,2-dioctadecanoyl-sn-glycerol 3-phosphate [periplasm] | several | - | NZ_CABKNR010000011_1_619 or NZ_CABKNR010000013_1_169 or NZ_CABKNR010000015_1_222 | -
Phosphatidate transport via ABC system (n-C18:1, periplasm) | ATP [cytosol] + H2O [cytosol] + 1,2-dioctadec-11-enoyl-sn-glycerol 3-phosphate [cytosol] → ADP [cytosol] + H+ [cytosol] + Phosphate [cytosol] + 1,2-dioctadec-11-enoyl-sn-glycerol 3-phosphate [periplasm] | several | - | NZ_CABKNR010000011_1_619 or NZ_CABKNR010000013_1_169 or NZ_CABKNR010000015_1_222 | -
Phosphatidylethanolamine transport via ABC system (n-C12:0, periplasm) | ATP [cytosol] + H2O [cytosol] + Phosphatidylethanolamine (didodecanoyl, n-C12:0) [cytosol] → ADP [cytosol] + H+ [cytosol] + Phosphate [cytosol] + Phosphatidylethanolamine (didodecanoyl, n-C12:0) [periplasm] | several | - | NZ_CABKNR010000011_1_619 or NZ_CABKNR010000013_1_169 or NZ_CABKNR010000015_1_222 | -
Phosphatidylethanolamine transport via ABC system (n-C14:0, periplasm) | ATP [cytosol] + H2O [cytosol] + Phosphatidylethanolamine (ditetradecanoyl, n-C14:0) [cytosol] → ADP [cytosol] + H+ [cytosol] + Phosphate [cytosol] + Phosphatidylethanolamine (ditetradecanoyl, n-C14:0) [periplasm] | several | - | NZ_CABKNR010000011_1_619 or NZ_CABKNR010000013_1_169 or NZ_CABKNR010000015_1_222 | -
Phosphatidylethanolamine transport via ABC system (n-C14:1, periplasm) | ATP [cytosol] + H2O [cytosol] + Phosphatidylethanolamine (ditetradec-7-enoyl, n-C14:1) [cytosol] → ADP [cytosol] + H+ [cytosol] + Phosphate [cytosol] + Phosphatidylethanolamine (ditetradec-7-enoyl, n-C14:1) [periplasm] | several | - | NZ_CABKNR010000011_1_619 or NZ_CABKNR010000013_1_169 or NZ_CABKNR010000015_1_222 | -
Phosphatidylethanolamine transport via ABC system (n-C16:0, periplasm) | ATP [cytosol] + H2O [cytosol] + Phosphatidylethanolamine (dihexadecanoyl, n-C16:0) [cytosol] → ADP [cytosol] + H+ [cytosol] + Phosphate [cytosol] + Phosphatidylethanolamine (dihexadecanoyl, n-C16:0) [periplasm] | several | - | NZ_CABKNR010000011_1_619 or NZ_CABKNR010000013_1_169 or NZ_CABKNR010000015_1_222 | -
Phosphatidylethanolamine transport via ABC system (n-C16:1, periplasm) | ATP [cytosol] + H2O [cytosol] + Phosphatidylethanolamine (dihexadec-9enoyl, n-C16:1) [cytosol] → ADP [cytosol] + H+ [cytosol] + Phosphate [cytosol] + Phosphatidylethanolamine (dihexadec-9enoyl, n-C16:1) [periplasm] | several | - | NZ_CABKNR010000011_1_619 or NZ_CABKNR010000013_1_169 or NZ_CABKNR010000015_1_222 | -
Phosphatidylethanolamine transport via ABC system (n-C18:0, periplasm) | ATP [cytosol] + H2O [cytosol] + Phosphatidylethanolamine (dioctadecanoyl, n-C18:0) [cytosol] → ADP [cytosol] + H+ [cytosol] + Phosphate [cytosol] + Phosphatidylethanolamine (dioctadecanoyl, n-C18:0) [periplasm] | several | - | NZ_CABKNR010000011_1_619 or NZ_CABKNR010000013_1_169 or NZ_CABKNR010000015_1_222 | -
Phosphatidylethanolamine transport via ABC system (n-C18:1, periplasm) | ATP [cytosol] + H2O [cytosol] + Phosphatidylethanolamine (dioctadec-11-enoyl, n-C18:1) [cytosol] → ADP [cytosol] + H+ [cytosol] + Phosphate [cytosol] + Phosphatidylethanolamine (dioctadec-11-enoyl, n-C18:1) [periplasm] | several | - | NZ_CABKNR010000011_1_619 or NZ_CABKNR010000013_1_169 or NZ_CABKNR010000015_1_222 | -
Phosphatidylglycerol transport via ABC system (n-C12:0, periplasm) | ATP [cytosol] + H2O [cytosol] + Phosphatidylglycerol (didodecanoyl, n-C12:0) [cytosol] → ADP [cytosol] + H+ [cytosol] + Phosphate [cytosol] + Phosphatidylglycerol (didodecanoyl, n-C12:0) [periplasm] | several | - | NZ_CABKNR010000011_1_619 or NZ_CABKNR010000013_1_169 or NZ_CABKNR010000015_1_222 | -
Phosphatidylglycerol transport via ABC system (n-C14:0, periplasm) | ATP [cytosol] + H2O [cytosol] + Phosphatidylglycerol (ditetradecanoyl, n-C14:0) [cytosol] → ADP [cytosol] + H+ [cytosol] + Phosphate [cytosol] + Phosphatidylglycerol (ditetradecanoyl, n-C14:0) [periplasm] | several | - | NZ_CABKNR010000011_1_619 or NZ_CABKNR010000013_1_169 or NZ_CABKNR010000015_1_222 | -
Phosphatidylglycerol transport via ABC system (n-C14:1, periplasm) | ATP [cytosol] + H2O [cytosol] + Phosphatidylglycerol (ditetradec-7-enoyl, n-C14:1) [cytosol] → ADP [cytosol] + H+ [cytosol] + Phosphate [cytosol] + Phosphatidylglycerol (ditetradec-7-enoyl, n-C14:1) [periplasm] | several | - | NZ_CABKNR010000011_1_619 or NZ_CABKNR010000013_1_169 or NZ_CABKNR010000015_1_222 | -
Phosphatidylglycerol transport via ABC system (n-C16:0, periplasm) | ATP [cytosol] + H2O [cytosol] + Phosphatidylglycerol (dihexadecanoyl, n-C16:0) [cytosol] → ADP [cytosol] + H+ [cytosol] + Phosphate [cytosol] + Phosphatidylglycerol (dihexadecanoyl, n-C16:0) [periplasm] | several | - | NZ_CABKNR010000011_1_619 or NZ_CABKNR010000013_1_169 or NZ_CABKNR010000015_1_222 | -
Phosphatidylglycerol transport via ABC system (n-C16:1, periplasm) | ATP [cytosol] + H2O [cytosol] + Phosphatidylglycerol (dihexadec-9-enoyl, n-C16:1) [cytosol] → ADP [cytosol] + H+ [cytosol] + Phosphate [cytosol] + Phosphatidylglycerol (dihexadec-9-enoyl, n-C16:1) [periplasm] | several | - | NZ_CABKNR010000011_1_619 or NZ_CABKNR010000013_1_169 or NZ_CABKNR010000015_1_222 | -
Phosphatidylglycerol transport via ABC system (n-C18:0, periplasm) | ATP [cytosol] + H2O [cytosol] + Phosphatidylglycerol (dioctadecanoyl, n-C18:0) [cytosol] → ADP [cytosol] + H+ [cytosol] + Phosphate [cytosol] + Phosphatidylglycerol (dioctadecanoyl, n-C18:0) [periplasm] | several | - | NZ_CABKNR010000011_1_619 or NZ_CABKNR010000013_1_169 or NZ_CABKNR010000015_1_222 | -
Phosphatidylglycerol transport via ABC system (n-C18:1, periplasm) | ATP [cytosol] + H2O [cytosol] + Phosphatidylglycerol (dioctadec-11-enoyl, n-C18:1) [cytosol] → ADP [cytosol] + H+ [cytosol] + Phosphate [cytosol] + Phosphatidylglycerol (dioctadec-11-enoyl, n-C18:1) [periplasm] | several | - | NZ_CABKNR010000011_1_619 or NZ_CABKNR010000013_1_169 or NZ_CABKNR010000015_1_222 | -
Phosphatidylglycerophosphate transport via ABC system (n-C12:0, periplasm) | ATP [cytosol] + H2O [cytosol] + Phosphatidylglycerophosphate (didodecanoyl, n-C12:0) [cytosol] → ADP [cytosol] + H+ [cytosol] + Phosphate [cytosol] + Phosphatidylglycerophosphate (didodecanoyl, n-C12:0) [periplasm] | several | - | NZ_CABKNR010000011_1_619 or NZ_CABKNR010000013_1_169 or NZ_CABKNR010000015_1_222 | -
Phosphatidylglycerophosphate transport via ABC system (n-C14:0, periplasm) | ATP [cytosol] + H2O [cytosol] + Phosphatidylglycerophosphate (ditetradecanoyl, n-C14:0) [cytosol] → ADP [cytosol] + H+ [cytosol] + Phosphate [cytosol] + Phosphatidylglycerophosphate (ditetradecanoyl, n-C14:0) [periplasm] | several | - | NZ_CABKNR010000011_1_619 or NZ_CABKNR010000013_1_169 or NZ_CABKNR010000015_1_222 | -
Phosphatidylglycerophosphate transport via ABC system (n-C14:1, periplasm) | ATP [cytosol] + H2O [cytosol] + Phosphatidylglycerophosphate (ditetradec-7-enoyl, n-C14:1) [cytosol] → ADP [cytosol] + H+ [cytosol] + Phosphate [cytosol] + Phosphatidylglycerophosphate (ditetradec-7-enoyl, n-C14:1) [periplasm] | several | - | NZ_CABKNR010000011_1_619 or NZ_CABKNR010000013_1_169 or NZ_CABKNR010000015_1_222 | -
Phosphatidylglycerophosphate transport via ABC system (n-C16:0, periplasm) | ATP [cytosol] + H2O [cytosol] + Phosphatidylglycerophosphate (dihexadecanoyl, n-C16:0) [cytosol] → ADP [cytosol] + H+ [cytosol] + Phosphate [cytosol] + Phosphatidylglycerophosphate (dihexadecanoyl, n-C16:0) [periplasm] | several | - | NZ_CABKNR010000011_1_619 or NZ_CABKNR010000013_1_169 or NZ_CABKNR010000015_1_222 | -
Phosphatidylglycerophosphate transport via ABC system (n-C16:1, periplasm) | ATP [cytosol] + H2O [cytosol] + Phosphatidylglycerophosphate (dihexadec-9-enoyl, n-C16:1) [cytosol] → ADP [cytosol] + H+ [cytosol] + Phosphate [cytosol] + Phosphatidylglycerophosphate (dihexadec-9-enoyl, n-C16:1) [periplasm] | several | - | NZ_CABKNR010000011_1_619 or NZ_CABKNR010000013_1_169 or NZ_CABKNR010000015_1_222 | -
Phosphatidylglycerophosphate transport via ABC system (n-C18:0, periplasm) | ATP [cytosol] + H2O [cytosol] + Phosphatidylglycerophosphate (dioctadecanoyl, n-C18:0) [cytosol] → ADP [cytosol] + H+ [cytosol] + Phosphate [cytosol] + Phosphatidylglycerophosphate (dioctadecanoyl, n-C18:0) [periplasm] | several | - | NZ_CABKNR010000011_1_619 or NZ_CABKNR010000013_1_169 or NZ_CABKNR010000015_1_222 | -
Phosphatidylglycerophosphate transport via ABC system (n-C18:1, periplasm) | ATP [cytosol] + H2O [cytosol] + Phosphatidylglycerophosphate (dioctadec-11-enoyl, n-C18:1) [cytosol] → ADP [cytosol] + H+ [cytosol] + Phosphate [cytosol] + Phosphatidylglycerophosphate (dioctadec-11-enoyl, n-C18:1) [periplasm] | several | - | NZ_CABKNR010000011_1_619 or NZ_CABKNR010000013_1_169 or NZ_CABKNR010000015_1_222 | -
Phosphate transport in via three Na+ symporter (periplasm) | 3 Sodium [periplasm] + Phosphate [periplasm] → 3 Sodium [cytosol] + Phosphate [cytosol] | several | - | NZ_CABKNR010000009_1_18 | -
Na+/Propionate symporter (periplasm) | Sodium [periplasm] + Propionate (n-C3:0) [periplasm] → Sodium [cytosol] + Propionate (n-C3:0) [cytosol] | several | - | NZ_CABKNR010000011_1_964 | -
L-proline transport via ABC system (periplasm) | ATP [cytosol] + H2O [cytosol] + L-Proline [periplasm] → ADP [cytosol] + H+ [cytosol] + Phosphate [cytosol] + L-Proline [cytosol] | several | - | NZ_CABKNR010000013_1_152 | -
L-Prolinylglycine (Pro-Gly) transport via ABC system (periplasm) | ATP [cytosol] + H2O [cytosol] + L-Prolinylglycine [periplasm] → ADP [cytosol] + H+ [cytosol] + Phosphate [cytosol] + L-Prolinylglycine [cytosol] | several | - | - | -
Na+/Proline-L symporter (periplasm) | Sodium [periplasm] + L-Proline [periplasm] → Sodium [cytosol] + L-Proline [cytosol] | several | - | NZ_CABKNR010000011_1_964 | -
Putrescine transport via ABC system (periplasm) | ATP [cytosol] + H2O [cytosol] + Putrescine [periplasm] → ADP [cytosol] + H+ [cytosol] + Phosphate [cytosol] + Putrescine [cytosol] | several | 3.6.3.31 | NZ_CABKNR010000015_1_60 or NZ_CABKNR010000016_1_182 or (NZ_CABKNR010000014_1_111 and NZ_CABKNR010000015_1_60) or (NZ_CABKNR010000014_1_112 and NZ_CABKNR010000015_1_100) or (NZ_CABKNR010000014_1_112 and NZ_CABKNR010000015_1_60) | -
D-ribose transport via ABC system (periplasm) | ATP [cytosol] + H2O [cytosol] + D-Ribose [periplasm] → ADP [cytosol] + H+ [cytosol] + Phosphate [cytosol] + D-Ribose [cytosol] | several | 3.6.3.17 | NZ_CABKNR010000011_1_1060 or NZ_CABKNR010000011_1_229 or NZ_CABKNR010000011_1_862 or NZ_CABKNR010000011_1_863 or NZ_CABKNR010000013_1_66 or NZ_CABKNR010000015_1_91 or (NZ_CABKNR010000011_1_862 and NZ_CABKNR010000013_1_66) or (NZ_CABKNR010000013_1_66 and NZ_CABKNR010000016_1_192) | -
Salmochelin S4 transport via ABC system periplasm | ATP [cytosol] + H2O [cytosol] + Salmochelin-S4 [cytosol] → ADP [cytosol] + H+ [cytosol] + Phosphate [cytosol] + Salmochelin-S4 [periplasm] | several | - | - | -
Sulfite transport via ABC system (periplasm) | ATP [cytosol] + H2O [cytosol] + Sulfite [periplasm] → ADP [cytosol] + H+ [cytosol] + Phosphate [cytosol] + Sulfite [cytosol] | several | - | NZ_CABKNR010000015_1_60 | -
Sucrose transport via PEP:Pyr  (periplasm) | Phosphoenolpyruvate [cytosol] + Sucrose [periplasm] → Pyruvate [cytosol] + Sucrose 6-phosphate [cytosol] | several | - | NZ_CABKNR010000016_1_284 and NZ_CABKNR010000016_1_285 | -
Sulfoacetate transport via ABC system (periplasm) | ATP [cytosol] + H2O [cytosol] + Sulfoacetate [periplasm] → ADP [cytosol] + H+ [cytosol] + Phosphate [cytosol] + Sulfoacetate [cytosol] | several | - | NZ_CABKNR010000013_1_159 or NZ_CABKNR010000013_1_162 or NZ_CABKNR010000015_1_60 | -
Taurine transport via ABC system (periplasm) | ATP [cytosol] + H2O [cytosol] + Taurine [periplasm] → ADP [cytosol] + H+ [cytosol] + Phosphate [cytosol] + Taurine [cytosol] | several | 3.6.3.36 | NZ_CABKNR010000013_1_162 or NZ_CABKNR010000013_1_163 or (NZ_CABKNR010000013_1_159 and NZ_CABKNR010000013_1_163) | -
Trehalose transport via PEP:Pyr PTS (periplasm) | Phosphoenolpyruvate [cytosol] + Trehalose [periplasm] → Pyruvate [cytosol] + Alpha,alpha'-Trehalose 6-phosphate [cytosol] | several | 2.7.1.69 | NZ_CABKNR010000016_1_285 or (NZ_CABKNR010000016_1_284 and NZ_CABKNR010000016_1_285) | -
L-valine transport via ABC system (periplasm) | ATP [cytosol] + H2O [cytosol] + L-Valine [periplasm] → ADP [cytosol] + H+ [cytosol] + Phosphate [cytosol] + L-Valine [cytosol] | several | - | NZ_CABKNR010000016_1_4 or (NZ_CABKNR010000016_1_4 and NZ_CABKNR010000016_1_5) or (NZ_CABKNR010000016_1_4 and NZ_CABKNR010000016_1_5 and NZ_CABKNR010000016_1_6) or (NZ_CABKNR010000016_1_4 and NZ_CABKNR010000016_1_5 and NZ_CABKNR010000016_1_7) | -
Xanthine transport in via proton symport (periplasm) | H+ [periplasm] + Xanthine [periplasm] → H+ [cytosol] + Xanthine [cytosol] | several | - | NZ_CABKNR010000016_1_246 | -
Xanthine reversible transport (periplasm) | Xanthine [periplasm] ⇌ Xanthine [cytosol] | several | - | - | -
D-xylose transport via ABC system (periplasm) | ATP [cytosol] + H2O [cytosol] + D-Xylose [periplasm] → ADP [cytosol] + H+ [cytosol] + Phosphate [cytosol] + D-Xylose [cytosol] | several | - | NZ_CABKNR010000011_1_863 | -
Zinc transport out via antiport (periplasm) | Zinc [cytosol] + H+ [periplasm] + Potassium [periplasm] → H+ [cytosol] + Potassium [cytosol] + Zinc [periplasm] | several | - | NZ_CABKNR010000011_1_394 | -
Chromate transport via ABC system (periplasm) | ATP [cytosol] + H2O [cytosol] + Chromate [periplasm] → ADP [cytosol] + H+ [cytosol] + Phosphate [cytosol] + Chromate [cytosol] | several | - | NZ_CABKNR010000015_1_60 | -
Chromate transport out via proton antiport (cytoplasm to periplasm) | H+ [periplasm] + Chromate [cytosol] → H+ [cytosol] + Chromate [periplasm] | several | - | - | -
L-cysteine uptake via ABC system (periplasm) | ATP [cytosol] + H2O [cytosol] + L-Cysteine [periplasm] → ADP [cytosol] + L-Cysteine [cytosol] + H+ [cytosol] + Phosphate [cytosol] | several | 3.6.3.21 | NZ_CABKNR010000012_1_111 | -
L-cysteine export via facilitated transport | L-Cysteine [cytosol] → L-Cysteine [periplasm] | several | - | - | -
D-arabinose transport via ABC system (periplasm) | ATP [cytosol] + H2O [cytosol] + D Arabinose [periplasm] → ADP [cytosol] + H+ [cytosol] + Phosphate [cytosol] + D Arabinose [cytosol] | several | - | - | -
D-arabinose transport via proton antiport (periplasm) | H+ [periplasm] + D Arabinose [cytosol] → H+ [cytosol] + D Arabinose [periplasm] | several | - | - | -
Iron (II) transport via ABC system (GTP) (periplasm) | GTP [cytosol] + H2O [cytosol] + Fe2+ [periplasm] → Fe2+ [cytosol] + GDP [cytosol] + H+ [cytosol] + Phosphate [cytosol] | several | - | NZ_CABKNR010000011_1_598 | -
Iron(II) transport out via antiport (periplasm) | Fe2+ [cytosol] + H+ [periplasm] + Potassium [periplasm] → H+ [cytosol] + Potassium [cytosol] + Fe2+ [periplasm] | several | - | NZ_CABKNR010000011_1_394 | -
Spermidine transport via ABC system (periplasm) | ATP [cytosol] + H2O [cytosol] + Spermidine [periplasm] → ADP [cytosol] + H+ [cytosol] + Phosphate [cytosol] + Spermidine [cytosol] | several | 3.6.3.31 | NZ_CABKNR010000016_1_182 or (NZ_CABKNR010000014_1_112 and NZ_CABKNR010000015_1_100) or (NZ_CABKNR010000014_1_112 and NZ_CABKNR010000015_1_60) | -
Spermidine transport out via proton antiport (periplasm) | Spermidine [cytosol] + H+ [periplasm] → H+ [cytosol] + Spermidine [periplasm] | several | - | - | -
L-threonine transport via ABC system (periplasm) | ATP [cytosol] + H2O [cytosol] + L-Threonine [periplasm] → ADP [cytosol] + H+ [cytosol] + Phosphate [cytosol] + L-Threonine [cytosol] | several | - | (NZ_CABKNR010000016_1_4 and NZ_CABKNR010000016_1_5) or (NZ_CABKNR010000016_1_4 and NZ_CABKNR010000016_1_5 and NZ_CABKNR010000016_1_6) or (NZ_CABKNR010000016_1_4 and NZ_CABKNR010000016_1_5 and NZ_CABKNR010000016_1_7) | -
L-threonine efflux transport via proton antiport (periplasm) | L-Threonine [cytosol] + H+ [periplasm] → H+ [cytosol] + L-Threonine [periplasm] | several | - | - | -

Subsystem: Transport, Inner Membrane